formate assimilation into 5,10-methylenetetrahydrofolate in an organism or community that the file does not name
Subsystem of LF82 (PaulineGHG/aucomana), a genome-scale metabolic model of an organism or community that the file does not name. It holds 3 reactions and 2 genes.

1. Formate:tetrahydrofolate ligase (ADP-forming)
   formate + a tetrahydrofolate + ATP => an N10-formyltetrahydrofolate + ADP + phosphate  (cytosol)
   Genes: LF82_1294

2. 5,10-Methenyltetrahydrofolate 5-hydrolase(decyclizing)
   a 5,10-methenyltetrahydrofolate + H2O <=> an N10-formyltetrahydrofolate + H+  (cytosol)
   Genes: LF82_0724

3. 5,10-methylenetetrahydrofolate:NADP+ oxidoreductase
   a 5,10-methylenetetrahydrofolate + NADP+ <=> a 5,10-methenyltetrahydrofolate + NADPH  (cytosol)
   Genes: LF82_0724

Genes: LF82_1294, LF82_0724